A KEGG organism pathway
Organism: Halogeometricum borinquense (Prokaryotes > Archaea > Methanobacteriota > Halogeometricum) (part 1 of 2)
Projected from a reference pathway through KEGG orthologs, so not all of it need apply to this organism.

Reaction sequence 1:
1. 5-Amino-6-(1-D-ribitylamino)uracil <=> 5-Amino-5-(4-hydroxybenzyl)-6-(D-ribitylimino)-5,6-dihydrouracil. 5-Amino-6-(1-D-ribitylamino)uracil + L-Tyrosine + S-Adenosyl-L-methionine <=> 5-Amino-5-(4-hydroxybenzyl)-6-(D-ribitylimino)-5,6-dihydrouracil + Iminoglycine + L-Methionine + 5'-Deoxyadenosine (R12161, EC 2.5.1.147). Catalysed by 5-amino-6-(D-ribitylamino)uracil---L-tyrosine 4-hydroxyphenyl transferase: Hbor_06350.
2. 5-Amino-5-(4-hydroxybenzyl)-6-(D-ribitylimino)-5,6-dihydrouracil <=> 7,8-Didemethyl-8-hydroxy-5-deazariboflavin. 5-Amino-5-(4-hydroxybenzyl)-6-(D-ribitylimino)-5,6-dihydrouracil + S-Adenosyl-L-methionine <=> 7,8-Didemethyl-8-hydroxy-5-deazariboflavin + Ammonia + L-Methionine + 5'-Deoxyadenosine (R12162, EC 4.3.1.32). Catalysed by 7,8-didemethyl-8-hydroxy-5-deazariboflavin synthase: Hbor_06390.
3. New starting compound: (2S)-2-Phospholactate <=> (2S)-Lactyl-2-diphospho-5'-guanosine. (2S)-2-Phospholactate + GTP <=> (2S)-Lactyl-2-diphospho-5'-guanosine + Diphosphate (R09397, EC 2.7.7.68). Catalysed by 2-phospho-L-lactate/phosphoenolpyruvate guanylyltransferase: Hbor_06400.
4. (2S)-Lactyl-2-diphospho-5'-guanosine + 7,8-Didemethyl-8-hydroxy-5-deazariboflavin <=> Coenzyme F420-0. 7,8-Didemethyl-8-hydroxy-5-deazariboflavin + (2S)-Lactyl-2-diphospho-5'-guanosine <=> Coenzyme F420-0 + GMP (R09398, EC 2.7.8.28). Catalysed by LPPG:FO 2-phospho-L-lactate transferase: Hbor_11120.
5. Coenzyme F420-0 <=> Coenzyme F420-1. Coenzyme F420-0 + GTP + L-Glutamate <=> Coenzyme F420-1 + GDP + Orthophosphate (R09399, EC 6.3.2.31). Catalysed by coenzyme F420-0:L-glutamate ligase / coenzyme F420-1:gamma-L-glutamate ligase: Hbor_05320.
6. Coenzyme F420-1 <=> Coenzyme F420. Coenzyme F420-1 + GTP + L-Glutamate <=> Coenzyme F420 + GDP + Orthophosphate (R09400, EC 6.3.2.34). Catalysed by coenzyme F420-0:L-glutamate ligase / coenzyme F420-1:gamma-L-glutamate ligase: Hbor_05320.

Reaction sequence 2:
1. D-Gluconic acid <=> 2-Dehydro-3-deoxy-D-gluconate. D-Gluconic acid <=> 2-Dehydro-3-deoxy-D-gluconate + H2O (R01538, EC 4.2.1.140). Catalysed by gluconate/galactonate dehydratase: Hbor_17420.
2. 2-Dehydro-3-deoxy-D-gluconate <=> 2-Dehydro-3-deoxy-6-phospho-D-gluconate. ATP + 2-Dehydro-3-deoxy-D-gluconate <=> ADP + 2-Dehydro-3-deoxy-6-phospho-D-gluconate (R01541, EC 2.7.1.178). Catalysed by 2-dehydro-3-deoxyglucono/galactono-kinase: Hbor_26610.
3. 2-Dehydro-3-deoxy-6-phospho-D-gluconate <=> D-Glyceraldehyde 3-phosphate + Pyruvate (R05605, EC 4.1.2.14, 4.1.2.55). Catalysed by 2-dehydro-3-deoxyphosphogluconate aldolase / (4S)-4-hydroxy-2-oxoglutarate aldolase: Hbor_21830.
4. D-Glyceraldehyde 3-phosphate <=> 3-Phospho-D-glyceroyl phosphate. D-Glyceraldehyde 3-phosphate + Orthophosphate + NAD+ <=> 3-Phospho-D-glyceroyl phosphate + NADH + H+ (R01061, EC 1.2.1.12, 1.2.1.59). Catalysed by glyceraldehyde 3-phosphate dehydrogenase (phosphorylating): Hbor_27020; glyceraldehyde-3-phosphate dehydrogenase (NAD(P)+) (phosphorylating): Hbor_26990. Alternatively: D-Glyceraldehyde 3-phosphate + Orthophosphate + NADP+ <=> 3-Phospho-D-glyceroyl phosphate + NADPH + H+ (R01063, EC 1.2.1.59). Catalysed by glyceraldehyde-3-phosphate dehydrogenase (NAD(P)+) (phosphorylating): Hbor_26990.
5. 3-Phospho-D-glyceroyl phosphate <=> 3-Phospho-D-glycerate. ATP + 3-Phospho-D-glycerate <=> ADP + 3-Phospho-D-glyceroyl phosphate (R01512, EC 2.7.2.3). Catalysed by phosphoglycerate kinase: Hbor_27010.

Reaction sequence 3 (genes listed for only part of it):
1. Oxaloacetate + Propanoyl-CoA <=> 2-Methylcitrate. 2-Methylcitrate + CoA <=> Propanoyl-CoA + Oxaloacetate + H2O (R00931, EC 2.3.3.5). Catalysed by 2-methylcitrate synthase: Hbor_27300.
2. 2-Methylcitrate <=> 2-Methyl-trans-aconitate. Reaction R11263. No gene is listed for this step.
3. 2-Methyl-trans-aconitate <=> (Z)-But-2-ene-1,2,3-tricarboxylate. Reaction R11264. No gene is listed for this step.
- Alternative to steps 2-3: 2-Methylcitrate <=> (Z)-But-2-ene-1,2,3-tricarboxylate. 2-Methylcitrate <=> (Z)-But-2-ene-1,2,3-tricarboxylate + H2O (R04424, EC 4.2.1.79). Catalysed by 2-methylcitrate dehydratase: Hbor_35630.
4. (Z)-But-2-ene-1,2,3-tricarboxylate <=> (2S,3R)-3-Hydroxybutane-1,2,3-tricarboxylate. (2S,3R)-3-Hydroxybutane-1,2,3-tricarboxylate <=> (Z)-But-2-ene-1,2,3-tricarboxylate + H2O (R04425, EC 4.2.1.99). Catalysed by aconitate hydratase A / 2-methylisocitrate dehydratase: Hbor_05490, Hbor_32160.
5. (2S,3R)-3-Hydroxybutane-1,2,3-tricarboxylate <=> Succinate. (2S,3R)-3-Hydroxybutane-1,2,3-tricarboxylate <=> Pyruvate + Succinate (R00409, EC 4.1.3.30). Catalysed by isocitrate/methylisocitrate lyase: Hbor_05790.
6. Succinate <=> Fumarate. Quinone + Succinate <=> Hydroquinone + Fumarate (R02164, EC 1.3.5.1). Catalysed by succinate dehydrogenase flavoprotein subunit: Hbor_12870; succinate dehydrogenase iron-sulfur subunit: Hbor_12880; succinate dehydrogenase cytochrome b subunit: Hbor_12900; succinate dehydrogenase membrane anchor subunit: Hbor_12890.
7. Fumarate <=> (S)-Malate. (S)-Malate <=> Fumarate + H2O (R01082, EC 4.2.1.2). Catalysed by fumarate hydratase, class II: Hbor_14250.
8. (S)-Malate <=> Oxaloacetate. (S)-Malate + NAD+ <=> Oxaloacetate + NADH + H+ (R00342, EC 1.1.1.37). Catalysed by malate dehydrogenase: Hbor_02300.

Reaction sequence 4 (genes listed for only part of it):
1. Acetyl-CoA <=> Pyruvate. 2 Reduced ferredoxin + Acetyl-CoA + CO2 + 2 H+ <=> 2 Oxidized ferredoxin + Pyruvate + CoA (R01196, EC 1.2.7.1, 1.2.7.11). Catalysed by pyruvate ferredoxin oxidoreductase alpha subunit: Hbor_19200; pyruvate ferredoxin oxidoreductase beta subunit: Hbor_19210; 2-oxoglutarate/2-oxoacid ferredoxin oxidoreductase subunit alpha: Hbor_23330; 2-oxoglutarate/2-oxoacid ferredoxin oxidoreductase subunit beta: Hbor_23340.
2. Pyruvate <=> Phosphoenolpyruvate. ATP + Pyruvate + H2O <=> AMP + Phosphoenolpyruvate + Orthophosphate (R00199, EC 2.7.9.2). Catalysed by pyruvate, water dikinase: Hbor_24040.
3. Phosphoenolpyruvate <=> Oxaloacetate. Orthophosphate + Oxaloacetate <=> H2O + Phosphoenolpyruvate + CO2 (R00345, EC 4.1.1.31). Catalysed by phosphoenolpyruvate carboxylase: Hbor_09540.
4. Oxaloacetate <=> (S)-Malate. Reaction R00342 (Hbor_02300), as in step 8 of reaction sequence 3.
5. (S)-Malate <=> Fumarate. Reaction R01082 (Hbor_14250), as in step 7 of reaction sequence 3.
6. Fumarate <=> Succinate. Reaction R02164 (Hbor_12870, Hbor_12880, Hbor_12900, Hbor_12890), as in step 6 of reaction sequence 3.
7. Succinate <=> Succinyl-CoA. ATP + Succinate + CoA <=> ADP + Orthophosphate + Succinyl-CoA (R00405, EC 6.2.1.5). Catalysed by succinyl-CoA synthetase alpha subunit: Hbor_10970; succinyl-CoA synthetase beta subunit: Hbor_10980.
8. Succinyl-CoA <=> 2-Oxoglutarate. 2 Reduced ferredoxin + Succinyl-CoA + CO2 + 2 H+ <=> 2 Oxidized ferredoxin + 2-Oxoglutarate + CoA (R01197, EC 1.2.7.11, 1.2.7.3). Catalysed by 2-oxoglutarate/2-oxoacid ferredoxin oxidoreductase subunit alpha: Hbor_23330; 2-oxoglutarate/2-oxoacid ferredoxin oxidoreductase subunit beta: Hbor_23340.
9. 2-Oxoglutarate <=> Isocitrate. Isocitrate + NADP+ <=> 2-Oxoglutarate + CO2 + NADPH + H+ (R00267, EC 1.1.1.42). Catalysed by isocitrate dehydrogenase: Hbor_09930.
10. Isocitrate <=> cis-Aconitate. Isocitrate <=> cis-Aconitate + H2O (R01900, EC 4.2.1.3). Catalysed by aconitate hydratase: Hbor_05490, Hbor_32160.
11. cis-Aconitate <=> Citrate. Citrate <=> cis-Aconitate + H2O (R01325, EC 4.2.1.3). Catalysed by aconitate hydratase: Hbor_05490, Hbor_32160.
12. Citrate <=> (3S)-Citryl-CoA. Reaction R01322. No gene is listed for this step.
13. (3S)-Citryl-CoA <=> Oxaloacetate + Acetyl-CoA. Reaction R00354. No gene is listed for this step.

Reaction sequence 5 (genes listed for only part of it):
1. Acetyl-CoA <=> Pyruvate. Reaction R01196 (Hbor_19200, Hbor_19210, Hbor_23330, Hbor_23340), as in step 1 of reaction sequence 4.
2. Pyruvate <=> Phosphoenolpyruvate. Reaction R00199 (Hbor_24040), as in step 2 of reaction sequence 4.
3. Phosphoenolpyruvate <=> Oxaloacetate. Reaction R00345 (Hbor_09540), as in step 3 of reaction sequence 4.
4. Oxaloacetate <=> (S)-Malate. Reaction R00342 (Hbor_02300), as in step 8 of reaction sequence 3.
5. (S)-Malate <=> Fumarate. Reaction R01082 (Hbor_14250), as in step 7 of reaction sequence 3.
6. Fumarate <=> Succinate. Reaction R02164 (Hbor_12870, Hbor_12880, Hbor_12900, Hbor_12890), as in step 6 of reaction sequence 3.
7. Succinate <=> Succinyl-CoA. Reaction R00405 (Hbor_10970, Hbor_10980), as in step 7 of reaction sequence 4.
8. Succinyl-CoA <=> Succinate semialdehyde. Reaction R09280. No gene is listed for this step.
9. Succinate semialdehyde <=> 4-Hydroxybutanoic acid. Reaction R09281. No gene is listed for this step.
10. 4-Hydroxybutanoic acid <=> 4-Hydroxybutyryl-CoA. Reaction R09279. No gene is listed for this step.
11. 4-Hydroxybutyryl-CoA <=> Crotonoyl-CoA. Reaction R10782. No gene is listed for this step.
12. Crotonoyl-CoA <=> (S)-3-Hydroxybutanoyl-CoA. (S)-3-Hydroxybutanoyl-CoA <=> Crotonoyl-CoA + H2O (R03026, EC 4.2.1.17). Catalysed by enoyl-CoA hydratase / 3-hydroxyacyl-CoA dehydrogenase: 3-hydroxyacyl-CoA dehydrogenase (Hbor_12940), Hbor_35470.
13. (S)-3-Hydroxybutanoyl-CoA <=> Acetoacetyl-CoA. (S)-3-Hydroxybutanoyl-CoA + NAD+ <=> Acetoacetyl-CoA + NADH + H+ (R01975, EC 1.1.1.35). Catalysed by enoyl-CoA hydratase / 3-hydroxyacyl-CoA dehydrogenase: 3-hydroxyacyl-CoA dehydrogenase, Hbor_35470.
14. Acetoacetyl-CoA <=> Acetyl-CoA. 2 Acetyl-CoA <=> CoA + Acetoacetyl-CoA (R00238, EC 2.3.1.16, 2.3.1.9). Catalysed by acetyl-CoA C-acetyltransferase: Hbor_22070, Hbor_23830, Hbor_30010, Hbor_33580; acetyl-CoA acyltransferase: Hbor_05140.

Reaction sequence 6 (genes listed for only part of it):
1. Oxaloacetate + Acetyl-CoA <=> Citrate. Citrate + CoA <=> Acetyl-CoA + H2O + Oxaloacetate (R00351, EC 2.3.3.1, 2.3.3.5). Catalysed by citrate synthase: Hbor_34280; 2-methylcitrate synthase: Hbor_27300.
2. Citrate <=> cis-Aconitate. Reaction R01325 (Hbor_05490, Hbor_32160), as in step 11 of reaction sequence 4.
3. cis-Aconitate <=> Isocitrate. Reaction R01900 (Hbor_05490, Hbor_32160), as in step 10 of reaction sequence 4.
4. Isocitrate <=> Oxalosuccinate. Isocitrate + NADP+ <=> Oxalosuccinate + NADPH + H+ (R01899, EC 1.1.1.42). Catalysed by isocitrate dehydrogenase: Hbor_09930.
5. Oxalosuccinate <=> 2-Oxoglutarate. Oxalosuccinate <=> 2-Oxoglutarate + CO2 (R00268, EC 1.1.1.42). Catalysed by isocitrate dehydrogenase: Hbor_09930.
6. 2-Oxoglutarate <=> L-Glutamate. L-Glutamate + NADP+ + H2O <=> 2-Oxoglutarate + Ammonia + NADPH + H+ (R00248, EC 1.4.1.3). Catalysed by glutamate dehydrogenase (NAD(P)+): Hbor_17850, Hbor_17860.
7. L-Glutamate <=> L-threo-3-Methylaspartate. Reaction R00262. No gene is listed for this step.
8. L-threo-3-Methylaspartate <=> Mesaconate. Reaction R03696. No gene is listed for this step.
9. Mesaconate <=> 2-Methylfumaryl-CoA. Reaction R10904. No gene is listed for this step.
10. 2-Methylfumaryl-CoA <=> L-erythro-3-Methylmalyl-CoA. Reaction R05076. No gene is listed for this step.
11. L-erythro-3-Methylmalyl-CoA <=> Glyoxylate. Reaction R00934. No gene is listed for this step.
12. Glyoxylate + Acetyl-CoA <=> L-Malyl-CoA. L-Malyl-CoA <=> Acetyl-CoA + Glyoxylate (R00473, EC 4.1.3.24). Catalysed by bifunctional (S)-malyl-CoA lyase/thioesterase: Hbor_30530.
13. L-Malyl-CoA <=> (S)-Malate. L-Malyl-CoA + H2O <=> (S)-Malate + CoA (R10612, EC 3.1.2.30). Catalysed by bifunctional (S)-malyl-CoA lyase/thioesterase: Hbor_30530.
14. (S)-Malate <=> Oxaloacetate. Reaction R00342 (Hbor_02300), as in step 8 of reaction sequence 3.

Reaction sequence 7 (genes listed for only part of it):
1. CO2 + D-Ribulose 1,5-bisphosphate <=> 3-Phospho-D-glycerate. D-Ribulose 1,5-bisphosphate + CO2 + H2O <=> 2 3-Phospho-D-glycerate (R00024, EC 4.1.1.39). Catalysed by ribulose-bisphosphate carboxylase large chain: Hbor_21570.
2. 3-Phospho-D-glycerate <=> 3-Phospho-D-glyceroyl phosphate. Reaction R01512 (Hbor_27010), as in step 5 of reaction sequence 2.
3. 3-Phospho-D-glyceroyl phosphate <=> D-Glyceraldehyde 3-phosphate. Reaction R01061 (Hbor_27020, Hbor_26990), as in step 4 of reaction sequence 2. Alternatively: Reaction R01063 (Hbor_26990), as in step 4 of reaction sequence 2.
4. D-Glyceraldehyde 3-phosphate <=> Glycerone phosphate (R01015, EC 5.3.1.1). Catalysed by triosephosphate isomerase (TIM): Hbor_19250.
5. D-Glyceraldehyde 3-phosphate + Glycerone phosphate <=> D-Fructose 1,6-bisphosphate. D-Fructose 1,6-bisphosphate <=> Glycerone phosphate + D-Glyceraldehyde 3-phosphate (R01068, EC 4.1.2.13). Catalysed by fructose-bisphosphate aldolase, class II: Hbor_17380; fructose-bisphosphate aldolase / 2-amino-3,7-dideoxy-D-threo-hept-6-ulosonate synthase: Hbor_24270.
6. D-Fructose 1,6-bisphosphate <=> D-Fructose 6-phosphate. D-Fructose 1,6-bisphosphate + H2O <=> D-Fructose 6-phosphate + Orthophosphate (R00762, EC 3.1.3.11). Catalysed by fructose-1,6-bisphosphatase I: Hbor_17930.
7. D-Fructose 6-phosphate + D-Glyceraldehyde 3-phosphate <=> D-Erythrose 4-phosphate + D-Xylulose 5-phosphate. Reaction R01067. No gene is listed for this step.
8. D-Erythrose 4-phosphate + Glycerone phosphate <=> Sedoheptulose 1,7-bisphosphate. Sedoheptulose 1,7-bisphosphate <=> Glycerone phosphate + D-Erythrose 4-phosphate (R01829, EC 4.1.2.13). Catalysed by fructose-bisphosphate aldolase, class II: Hbor_17380.
9. From the product of step 7: D-Erythrose 4-phosphate + D-Fructose 6-phosphate <=> Sedoheptulose 7-phosphate + D-Glyceraldehyde 3-phosphate. Reaction R08575. No gene is listed for this step.
10. From the product of step 8: Sedoheptulose 1,7-bisphosphate <=> Sedoheptulose 7-phosphate. Reaction R01845. No gene is listed for this step.
11. Sedoheptulose 7-phosphate + D-Glyceraldehyde 3-phosphate <=> D-Ribose 5-phosphate + D-Xylulose 5-phosphate. Reaction R01641. No gene is listed for this step.
12. D-Ribose 5-phosphate <=> D-Ribulose 5-phosphate (R01056, EC 5.3.1.6). Catalysed by ribose 5-phosphate isomerase A: Hbor_00450.
13. From the product of step 11: D-Xylulose 5-phosphate <=> D-Ribulose 5-phosphate. Reaction R01529. No gene is listed for this step.
14. D-Ribulose 5-phosphate <=> D-Ribulose 1,5-bisphosphate. Reaction R01523. No gene is listed for this step.

Reaction sequence 8 (genes listed for only part of it):
1. Glycine <=> L-Serine. 5,10-Methylenetetrahydrofolate + Glycine + H2O <=> Tetrahydrofolate + L-Serine (R00945, EC 2.1.2.1). Catalysed by glycine hydroxymethyltransferase: Hbor_13750, Hbor_39860.
2. L-Serine <=> Hydroxypyruvate. Reaction R00588. No gene is listed for this step.
3. Hydroxypyruvate <=> D-Glycerate. Reaction R01388. No gene is listed for this step.
4. D-Glycerate <=> 2-Phospho-D-glycerate. D-Glycerate + ATP <=> 2-Phospho-D-glycerate + ADP (R08572, EC 2.7.1.165). Catalysed by glycerate 2-kinase: Hbor_16760.
5. 2-Phospho-D-glycerate <=> Phosphoenolpyruvate. 2-Phospho-D-glycerate <=> Phosphoenolpyruvate + H2O (R00658, EC 4.2.1.11). Catalysed by enolase 1/2/3: Hbor_12470.
6. Phosphoenolpyruvate <=> Oxaloacetate. Reaction R00345 (Hbor_09540), as in step 3 of reaction sequence 4.
7. Oxaloacetate <=> (S)-Malate. Reaction R00342 (Hbor_02300), as in step 8 of reaction sequence 3.
8. (S)-Malate <=> L-Malyl-CoA. Reaction R01256. No gene is listed for this step.
9. L-Malyl-CoA <=> Glyoxylate. Reaction R00473 (Hbor_30530), as in step 12 of reaction sequence 6.
10. Glyoxylate <=> Glycine. Reaction R00588. No gene is listed for this step.

Reaction sequence 9:
1. Nitrate <=> Nitrite. Nitrite + Acceptor + H2O <=> Nitrate + Reduced acceptor (R00798, EC 1.7.99.-). Catalysed by nitrate reductase / nitrite oxidoreductase, alpha subunit: Hbor_35040; nitrate reductase / nitrite oxidoreductase, beta subunit: Hbor_35050.
2. Nitrite <=> Nitric oxide. Nitric oxide + H2O + Ferricytochrome c <=> Nitrite + Ferrocytochrome c + H+ (R00783, EC 1.7.2.1). Catalysed by nitrite reductase (NO-forming): Hbor_34290. Alternatively: Nitric oxide + H2O + Oxidized azurin <=> Nitrite + Reduced azurin + H+ (R00785, EC 1.7.2.1). Catalysed by nitrite reductase (NO-forming): Hbor_34290.
3. Nitric oxide <=> Nitrous oxide. 2 Nitric oxide + 2 Ferrocytochrome c + 2 H+ <=> Nitrous oxide + 2 Ferricytochrome c + H2O (R00294, EC 1.7.2.5). Catalysed by nitric oxide reductase subunit B: Hbor_34300.
4. Nitrous oxide <=> Nitrogen. Nitrogen + 2 Ferricytochrome c + H2O <=> Nitrous oxide + 2 Ferrocytochrome c + 2 H+ (R02804, EC 1.7.2.4). Catalysed by nitrous-oxide reductase: Hbor_30430.

Reaction sequence 10 (genes listed for only part of it):
1. D-Gluconic acid <=> 2-Dehydro-3-deoxy-D-gluconate. Reaction R01538 (Hbor_17420), as in step 1 of reaction sequence 2.
2. 2-Dehydro-3-deoxy-D-gluconate <=> D-Glyceraldehyde + Pyruvate. Reaction R08570. No gene is listed for this step.
3. New starting compound: D-Galactonate <=> 2-Dehydro-3-deoxy-D-galactonate. D-Galactonate <=> 2-Dehydro-3-deoxy-D-galactonate + H2O (R03033, EC 4.2.1.140, 4.2.1.6). Catalysed by galactonate dehydratase: Hbor_37610; gluconate/galactonate dehydratase: Hbor_17420.
4. 2-Dehydro-3-deoxy-D-galactonate <=> D-Glyceraldehyde + Pyruvate. Reaction R10616. No gene is listed for this step.
5. D-Glyceraldehyde <=> D-Glycerate. D-Glyceraldehyde + H2O + Oxidized ferredoxin <=> D-Glycerate + H+ + Reduced ferredoxin (R08571, EC 1.2.7.5). Catalysed by aldehyde:ferredoxin oxidoreductase: Hbor_06240, Hbor_26060, Hbor_31050.

Reaction sequence 11 (genes listed for only part of it):
1. L-Aspartate <=> 4-Phospho-L-aspartate. ATP + L-Aspartate <=> ADP + 4-Phospho-L-aspartate (R00480, EC 2.7.2.4). Catalysed by aspartate kinase: Hbor_02150.
2. 4-Phospho-L-aspartate <=> L-Aspartate 4-semialdehyde. L-Aspartate 4-semialdehyde + Orthophosphate + NADP+ <=> 4-Phospho-L-aspartate + NADPH + H+ (R02291, EC 1.2.1.11). Catalysed by aspartate-semialdehyde dehydrogenase: Hbor_11210.
3. L-Aspartate 4-semialdehyde <=> L-2,4-Diaminobutanoate. L-Glutamate + L-Aspartate 4-semialdehyde <=> 2-Oxoglutarate + L-2,4-Diaminobutanoate (R06977, EC 2.6.1.76). Catalysed by diaminobutyrate-2-oxoglutarate transaminase: Hbor_38390.
4. L-2,4-Diaminobutanoate <=> N(gamma)-Acetyldiaminobutyrate. Reaction R06978. No gene is listed for this step.
5. N(gamma)-Acetyldiaminobutyrate <=> Ectoine. Reaction R06979. No gene is listed for this step.

Reaction sequence 12 (genes listed for only part of it):
1. beta-D-Glucose 6-phosphate <=> D-Glucono-1,5-lactone 6-phosphate. beta-D-Glucose 6-phosphate + NAD+ <=> D-Glucono-1,5-lactone 6-phosphate + NADH + H+ (R10907, EC 1.1.1.388). Catalysed by NAD+ dependent glucose-6-phosphate dehydrogenase: Hbor_27280.
2. D-Glucono-1,5-lactone 6-phosphate <=> 6-Phospho-D-gluconate. Reaction R02035. No gene is listed for this step.
3. 6-Phospho-D-gluconate <=> D-Ribulose 5-phosphate. 6-Phospho-D-gluconate + NADP+ <=> D-Ribulose 5-phosphate + CO2 + NADPH + H+ (R01528, EC 1.1.1.44). Catalysed by 6-phosphogluconate dehydrogenase: Hbor_03760. Alternatively: 6-Phospho-D-gluconate + NAD+ <=> D-Ribulose 5-phosphate + CO2 + NADH + H+ (R10221, EC 1.1.1.343). Catalysed by 6-phosphogluconate dehydrogenase: Hbor_03760.

Further reactions:
- Acetyl-CoA <=> Malonyl-CoA. ATP + Acetyl-CoA + HCO3- <=> ADP + Orthophosphate + Malonyl-CoA (R00742, EC 6.4.1.2). Catalysed by acetyl-CoA/propionyl-CoA/long-chain acyl-CoA carboxylase, biotin carboxylase, biotin carboxyl carrier protein: Hbor_11200; acetyl-CoA/propionyl-CoA carboxylase carboxyl transferase subunit: Hbor_11050, Hbor_30030; acetyl-CoA/propionyl-CoA carboxylase, PccX subunit: Hbor_11060, Hbor_30040.
- Propanoyl-CoA <=> (S)-Methylmalonyl-CoA. ATP + Propanoyl-CoA + HCO3- <=> ADP + Orthophosphate + (S)-Methylmalonyl-CoA (R01859, EC 6.4.1.3). Catalysed by acetyl-CoA/propionyl-CoA/long-chain acyl-CoA carboxylase, biotin carboxylase, biotin carboxyl carrier protein: Hbor_11200; acetyl-CoA/propionyl-CoA carboxylase carboxyl transferase subunit: Hbor_11050, Hbor_30030; acetyl-CoA/propionyl-CoA carboxylase, PccX subunit: Hbor_11060, Hbor_30040.
- (S)-Methylmalonyl-CoA <=> (R)-Methylmalonyl-CoA. (R)-Methylmalonyl-CoA <=> (S)-Methylmalonyl-CoA (R02765, EC 5.1.99.1). Catalysed by methylmalonyl-CoA/ethylmalonyl-CoA epimerase: Hbor_18610.
- (R)-Methylmalonyl-CoA <=> Succinyl-CoA (R00833, EC 5.4.99.2). Catalysed by methylmalonyl-CoA mutase, N-terminal domain: Hbor_18560, Hbor_23270; methylmalonyl-CoA mutase, C-terminal domain: Hbor_23870.
- (R)-3-Hydroxybutanoyl-CoA <=> Crotonoyl-CoA. (R)-3-Hydroxybutanoyl-CoA <=> Crotonoyl-CoA + H2O (R03027, EC 4.2.1.55). Catalysed by 3-hydroxybutyryl-CoA dehydratase: Hbor_14770, Hbor_29980.
- (2S)-Ethylmalonyl-CoA <=> (2R)-Ethylmalonyl-CoA (R09979, EC 5.1.99.1). Catalysed by methylmalonyl-CoA/ethylmalonyl-CoA epimerase: Hbor_18610.
- 5-Oxopentanoate <=> Glutarate. 5-Oxopentanoate + NAD+ + H2O <=> Glutarate + NADH + H+ (R02401, EC 1.2.1.20). Catalysed by succinate-semialdehyde dehydrogenase / glutarate-semialdehyde dehydrogenase: Hbor_09570, Hbor_35300.
- (S)-2-Hydroxyglutarate <=> 2-Oxoglutarate. (S)-2-Hydroxyglutarate + Quinone <=> 2-Oxoglutarate + Hydroquinone (R12217, EC 1.1.5.13). Catalysed by (S)-2-hydroxyglutarate dehydrogenase: Hbor_35360.
- Glutaryl-CoA <=> Crotonoyl-CoA. Glutaryl-CoA + Electron-transferring flavoprotein <=> Crotonoyl-CoA + Reduced electron-transferring flavoprotein + CO2 (R02488, EC 1.3.8.6). Catalysed by glutaryl-CoA dehydrogenase: Hbor_35370.
- D-Fructose 6-phosphate <=> alpha-D-Glucose 6-phosphate. alpha-D-Glucose 6-phosphate <=> D-Fructose 6-phosphate (R13199, EC 5.3.1.9). Catalysed by glucose-6-phosphate isomerase: Hbor_05630.
- alpha-D-Glucose 6-phosphate <=> beta-D-Glucose 6-phosphate (R02739, EC 5.3.1.9). Catalysed by glucose-6-phosphate isomerase: Hbor_05630.

Name of this pathway: Microbial metabolism in diverse environments - Halogeometricum borinquense
KEGG pathway hbo01120
Class: Pathway map
